MetaCyc:phytyl diphosphate biosynthesis in an organism or community that the file does not name
Subsystem of Model Exported from COBRA Toolbox (emilpaulitz/PCM), a genome-scale metabolic model of an organism or community that the file does not name. It holds 3 reactions and 3 genes.

- NADPH + H+, proton + Dihydrogeranylgeranyl diphosphate -> NADP+ + Tetrahydrogeranylgeranyl diphosphate in the chloroplast. tetrahydrogeranylgeranyl-diphosphate:NADP+ oxidoreductase (EC 1.3.1.-), encoded by lcl_NC_045138.2_prot_XP_031473549.2_3071 or lcl_NC_045138.2_prot_XP_031484800.1_2171 or lcl_NC_045147.1_prot_XP_031496996.1_1407. Imported from aragem model, gpr from Uniprot
- NADPH + Tetrahydrogeranylgeranyl diphosphate -> NADP+ + 2 H+, proton + [PR010401] Phytyl_diphosphate in the chloroplast. phytyl-diphosphate:NADP+ oxidoreductase (EC 1.3.1.-), encoded by lcl_NC_045138.2_prot_XP_031473549.2_3071 or lcl_NC_045138.2_prot_XP_031484800.1_2171 or lcl_NC_045147.1_prot_XP_031496996.1_1407. Imported from aragem model, gpr from Uniprot
- NADPH + 4 H+, proton + Geranylgeranyl_diphosphate -> NADP+ + Dihydrogeranylgeranyl diphosphate in the chloroplast. dihydrogeranylgeranyl-diphosphate:NADP+ oxidoreductase (EC 1.3.1.-), encoded by lcl_NC_045138.2_prot_XP_031473549.2_3071 or lcl_NC_045138.2_prot_XP_031484800.1_2171 or lcl_NC_045147.1_prot_XP_031496996.1_1407. Imported from aragem model, gpr from Uniprot